One subsystem of SRR9222262.asm1 (Gibbons-Lab/2021_microbiome_course_data), a genome-scale metabolic model of an organism or community that the file does not name: 3 reactions and 7 genes.
The model file names no subsystems; reactions are grouped by the subsystem or pathway that their identifiers have in BiGG, VMH, KEGG or MetaCyc, so a group may be only a fragment of its pathway.

- D-Glyceraldehyde + H+ + NADPH ⇌ Glycerol + NADP+ in the cytosol. Alcohol dehydrogenase  glycerol  NADP (EC 1.1.1.2, 1.1.1.21, 1.1.1.372, 1.1.1.72), encoded by k141_28_77 or k141_74_160 or k141_74_590.
- ATP + Dihydroxyacetone → ADP + Dihydroxyacetone phosphate + H+ in the cytosol. Dihydroxyacetone kinase (EC 2.7.1.29), encoded by k141_74_652 or k141_74_653.
- D-Glyceraldehyde + H2O + NAD+ → (R)-Glycerate + 2 H+ + NADH in the cytosol. D-Glyceraldehyde dehydrogenase (EC 1.2.1.3), encoded by k141_37_17 or k141_77_190.

Genes: k141_28_77, k141_74_160, k141_74_590, k141_74_652, k141_74_653, k141_37_17, k141_77_190

Subsystem: Glycerolipid metabolism